Pathway: Metabolic pathways - Serratia entomophila (part 1 of 9)
KEGG pathway senp01100
Organism: Serratia entomophila (Prokaryotes > Bacteria > Enterobacteria > Serratia)
The steps and any description are KEGG's general ones. This genome's genes are matched to them by orthology.
Only part of this genome's gene assignments is listed here.
Class: Pathway map

## beta-Oxidation (module M00087, complete in this genome)
1. Palmitoyl-CoA <=> trans-Hexadec-2-enoyl-CoA. Palmitoyl-CoA + FAD <=> trans-Hexadec-2-enoyl-CoA + FADH2 (R01279, EC 1.3.99.-). Catalysed by acyl-CoA dehydrogenase: fadE (KHA73_04235).
2. trans-Hexadec-2-enoyl-CoA <=> (S)-3-Hydroxyhexadecanoyl-CoA. (S)-3-Hydroxyhexadecanoyl-CoA <=> trans-Hexadec-2-enoyl-CoA + H2O (R04738, EC 4.2.1.17). Catalysed by enoyl-CoA hydratase: KHA73_15170; 3-hydroxyacyl-CoA dehydrogenase / enoyl-CoA hydratase / 3-hydroxybutyryl-CoA epimerase: fadJ (KHA73_17015); 3-hydroxyacyl-CoA dehydrogenase / enoyl-CoA hydratase / 3-hydroxybutyryl-CoA epimerase / enoyl-CoA isomerase: fadB (KHA73_22050).
3. (S)-3-Hydroxyhexadecanoyl-CoA <=> 3-Oxopalmitoyl-CoA. (S)-3-Hydroxyhexadecanoyl-CoA + NAD+ <=> 3-Oxopalmitoyl-CoA + NADH + H+ (R04737, EC 1.1.1.35). Catalysed by 3-hydroxyacyl-CoA dehydrogenase / enoyl-CoA hydratase / 3-hydroxybutyryl-CoA epimerase: fadJ; 3-hydroxyacyl-CoA dehydrogenase / enoyl-CoA hydratase / 3-hydroxybutyryl-CoA epimerase / enoyl-CoA isomerase: fadB.
4. 3-Oxopalmitoyl-CoA <=> Tetradecanoyl-CoA + Acetyl-CoA. Tetradecanoyl-CoA + Acetyl-CoA <=> CoA + 3-Oxopalmitoyl-CoA (R03991, EC 2.3.1.16). Catalysed by acetyl-CoA acyltransferase: fadI (KHA73_17020), fadA (KHA73_22055).
5. Tetradecanoyl-CoA <=> trans-Tetradec-2-enoyl-CoA. Tetradecanoyl-CoA + FAD <=> trans-Tetradec-2-enoyl-CoA + FADH2 (R03990, EC 1.3.99.-). Catalysed by acyl-CoA dehydrogenase: fadE.
6. trans-Tetradec-2-enoyl-CoA <=> (S)-3-Hydroxytetradecanoyl-CoA. (S)-3-Hydroxytetradecanoyl-CoA <=> trans-Tetradec-2-enoyl-CoA + H2O (R04740, EC 4.2.1.17). Catalysed by enoyl-CoA hydratase: KHA73_15170; 3-hydroxyacyl-CoA dehydrogenase / enoyl-CoA hydratase / 3-hydroxybutyryl-CoA epimerase: fadJ; 3-hydroxyacyl-CoA dehydrogenase / enoyl-CoA hydratase / 3-hydroxybutyryl-CoA epimerase / enoyl-CoA isomerase: fadB.
7. (S)-3-Hydroxytetradecanoyl-CoA <=> 3-Oxotetradecanoyl-CoA. (S)-3-Hydroxytetradecanoyl-CoA + NAD+ <=> 3-Oxotetradecanoyl-CoA + NADH (R04739, EC 1.1.1.35). Catalysed by 3-hydroxyacyl-CoA dehydrogenase / enoyl-CoA hydratase / 3-hydroxybutyryl-CoA epimerase: fadJ; 3-hydroxyacyl-CoA dehydrogenase / enoyl-CoA hydratase / 3-hydroxybutyryl-CoA epimerase / enoyl-CoA isomerase: fadB.
8. 3-Oxotetradecanoyl-CoA <=> Lauroyl-CoA + Acetyl-CoA. Lauroyl-CoA + Acetyl-CoA <=> CoA + 3-Oxotetradecanoyl-CoA (R03858, EC 2.3.1.16). Catalysed by acetyl-CoA acyltransferase: fadI, fadA.
9. Lauroyl-CoA <=> 2-trans-Dodecenoyl-CoA. Lauroyl-CoA + FAD <=> 2-trans-Dodecenoyl-CoA + FADH2 (R03857, EC 1.3.99.-). Catalysed by acyl-CoA dehydrogenase: fadE.
10. 2-trans-Dodecenoyl-CoA <=> (S)-3-Hydroxydodecanoyl-CoA. (S)-3-Hydroxydodecanoyl-CoA <=> 2-trans-Dodecenoyl-CoA + H2O (R04170, EC 4.2.1.17). Catalysed by enoyl-CoA hydratase: KHA73_15170; 3-hydroxyacyl-CoA dehydrogenase / enoyl-CoA hydratase / 3-hydroxybutyryl-CoA epimerase: fadJ; 3-hydroxyacyl-CoA dehydrogenase / enoyl-CoA hydratase / 3-hydroxybutyryl-CoA epimerase / enoyl-CoA isomerase: fadB.
11. (S)-3-Hydroxydodecanoyl-CoA <=> 3-Oxododecanoyl-CoA. (S)-3-Hydroxydodecanoyl-CoA + NAD+ <=> 3-Oxododecanoyl-CoA + NADH + H+ (R04741, EC 1.1.1.35). Catalysed by 3-hydroxyacyl-CoA dehydrogenase / enoyl-CoA hydratase / 3-hydroxybutyryl-CoA epimerase: fadJ; 3-hydroxyacyl-CoA dehydrogenase / enoyl-CoA hydratase / 3-hydroxybutyryl-CoA epimerase / enoyl-CoA isomerase: fadB.
12. 3-Oxododecanoyl-CoA <=> Decanoyl-CoA + Acetyl-CoA. Decanoyl-CoA + Acetyl-CoA <=> CoA + 3-Oxododecanoyl-CoA (R04742, EC 2.3.1.16). Catalysed by acetyl-CoA acyltransferase: fadI, fadA.
13. Decanoyl-CoA <=> trans-Dec-2-enoyl-CoA. Decanoyl-CoA + FAD <=> trans-Dec-2-enoyl-CoA + FADH2 (R04754, EC 1.3.99.-). Catalysed by acyl-CoA dehydrogenase: fadE.
14. trans-Dec-2-enoyl-CoA <=> (S)-Hydroxydecanoyl-CoA. (S)-Hydroxydecanoyl-CoA <=> trans-Dec-2-enoyl-CoA + H2O (R04744, EC 4.2.1.17). Catalysed by enoyl-CoA hydratase: KHA73_15170; 3-hydroxyacyl-CoA dehydrogenase / enoyl-CoA hydratase / 3-hydroxybutyryl-CoA epimerase: fadJ; 3-hydroxyacyl-CoA dehydrogenase / enoyl-CoA hydratase / 3-hydroxybutyryl-CoA epimerase / enoyl-CoA isomerase: fadB.
15. (S)-Hydroxydecanoyl-CoA <=> 3-Oxodecanoyl-CoA. Reaction R04743.
16. 3-Oxodecanoyl-CoA <=> Octanoyl-CoA + Acetyl-CoA. Octanoyl-CoA + Acetyl-CoA <=> CoA + 3-Oxodecanoyl-CoA (R03778, EC 2.3.1.16). Catalysed by acetyl-CoA acyltransferase: fadI, fadA.
17. Octanoyl-CoA <=> trans-Oct-2-enoyl-CoA. Octanoyl-CoA + FAD <=> trans-Oct-2-enoyl-CoA + FADH2 (R03777, EC 1.3.99.-). Catalysed by acyl-CoA dehydrogenase: fadE.
18. trans-Oct-2-enoyl-CoA <=> (S)-3-Hydroxyoctanoyl-CoA. (S)-3-Hydroxyoctanoyl-CoA <=> trans-Oct-2-enoyl-CoA + H2O (R04746, EC 4.2.1.17). Catalysed by enoyl-CoA hydratase: KHA73_15170; 3-hydroxyacyl-CoA dehydrogenase / enoyl-CoA hydratase / 3-hydroxybutyryl-CoA epimerase: fadJ; 3-hydroxyacyl-CoA dehydrogenase / enoyl-CoA hydratase / 3-hydroxybutyryl-CoA epimerase / enoyl-CoA isomerase: fadB.
19. (S)-3-Hydroxyoctanoyl-CoA <=> 3-Oxooctanoyl-CoA. (S)-3-Hydroxyoctanoyl-CoA + NAD+ <=> 3-Oxooctanoyl-CoA + NADH + H+ (R04745, EC 1.1.1.35). Catalysed by 3-hydroxyacyl-CoA dehydrogenase / enoyl-CoA hydratase / 3-hydroxybutyryl-CoA epimerase: fadJ; 3-hydroxyacyl-CoA dehydrogenase / enoyl-CoA hydratase / 3-hydroxybutyryl-CoA epimerase / enoyl-CoA isomerase: fadB.
20. 3-Oxooctanoyl-CoA <=> Hexanoyl-CoA + Acetyl-CoA. Hexanoyl-CoA + Acetyl-CoA <=> CoA + 3-Oxooctanoyl-CoA (R04747, EC 2.3.1.16). Catalysed by acetyl-CoA acyltransferase: fadI, fadA.
21. Hexanoyl-CoA <=> trans-Hex-2-enoyl-CoA. Hexanoyl-CoA + FAD <=> trans-Hex-2-enoyl-CoA + FADH2 (R04751, EC 1.3.99.-). Catalysed by acyl-CoA dehydrogenase: fadE.
22. trans-Hex-2-enoyl-CoA <=> (S)-Hydroxyhexanoyl-CoA. (S)-Hydroxyhexanoyl-CoA <=> trans-Hex-2-enoyl-CoA + H2O (R04749, EC 4.2.1.17). Catalysed by enoyl-CoA hydratase: KHA73_15170; 3-hydroxyacyl-CoA dehydrogenase / enoyl-CoA hydratase / 3-hydroxybutyryl-CoA epimerase: fadJ; 3-hydroxyacyl-CoA dehydrogenase / enoyl-CoA hydratase / 3-hydroxybutyryl-CoA epimerase / enoyl-CoA isomerase: fadB.
23. (S)-Hydroxyhexanoyl-CoA <=> 3-Oxohexanoyl-CoA. (S)-Hydroxyhexanoyl-CoA + NAD+ <=> 3-Oxohexanoyl-CoA + NADH + H+ (R04748, EC 1.1.1.35). Catalysed by 3-hydroxyacyl-CoA dehydrogenase / enoyl-CoA hydratase / 3-hydroxybutyryl-CoA epimerase: fadJ; 3-hydroxyacyl-CoA dehydrogenase / enoyl-CoA hydratase / 3-hydroxybutyryl-CoA epimerase / enoyl-CoA isomerase: fadB.
24. 3-Oxohexanoyl-CoA <=> Butanoyl-CoA + Acetyl-CoA. Acetyl-CoA + Butanoyl-CoA <=> CoA + 3-Oxohexanoyl-CoA (R01177, EC 2.3.1.16, 2.3.1.9). Catalysed by acetyl-CoA C-acetyltransferase: KHA73_02390; acetyl-CoA acyltransferase: fadI, fadA.
25. Butanoyl-CoA <=> Crotonoyl-CoA. Butanoyl-CoA + FAD <=> FADH2 + Crotonoyl-CoA (R01175, EC 1.3.99.-). Catalysed by acyl-CoA dehydrogenase: fadE.
26. Crotonoyl-CoA <=> (S)-3-Hydroxybutanoyl-CoA. (S)-3-Hydroxybutanoyl-CoA <=> Crotonoyl-CoA + H2O (R03026, EC 4.2.1.17). Catalysed by enoyl-CoA hydratase: KHA73_15170; 3-hydroxyacyl-CoA dehydrogenase / enoyl-CoA hydratase / 3-hydroxybutyryl-CoA epimerase: fadJ; 3-hydroxyacyl-CoA dehydrogenase / enoyl-CoA hydratase / 3-hydroxybutyryl-CoA epimerase / enoyl-CoA isomerase: fadB.
27. (S)-3-Hydroxybutanoyl-CoA <=> Acetoacetyl-CoA. (S)-3-Hydroxybutanoyl-CoA + NAD+ <=> Acetoacetyl-CoA + NADH + H+ (R01975, EC 1.1.1.35). Catalysed by 3-hydroxyacyl-CoA dehydrogenase / enoyl-CoA hydratase / 3-hydroxybutyryl-CoA epimerase: fadJ; 3-hydroxyacyl-CoA dehydrogenase / enoyl-CoA hydratase / 3-hydroxybutyryl-CoA epimerase / enoyl-CoA isomerase: fadB.
28. Acetoacetyl-CoA <=> Acetyl-CoA. 2 Acetyl-CoA <=> CoA + Acetoacetyl-CoA (R00238, EC 2.3.1.16, 2.3.1.9). Catalysed by acetyl-CoA C-acetyltransferase: KHA73_02390; acetyl-CoA acyltransferase: fadI, fadA.

## Fatty acid biosynthesis, elongation (module M00083, complete in this genome)
1. Acetyl-[acyl-carrier protein] + Malonyl-[acyl-carrier protein] <=> Acetoacetyl-[acp]. Acetyl-[acyl-carrier protein] + Malonyl-[acyl-carrier protein] <=> Acetoacetyl-[acp] + CO2 + Acyl-carrier protein (R04355, EC 2.3.1.41). Catalysed by 3-oxoacyl-[acyl-carrier-protein] synthase I: fabB (KHA73_16965).
2. Acetoacetyl-[acp] <=> (3R)-3-Hydroxybutanoyl-[acyl-carrier protein]. Reaction R04533.
3. (3R)-3-Hydroxybutanoyl-[acyl-carrier protein] <=> But-2-enoyl-[acyl-carrier protein]. (3R)-3-Hydroxybutanoyl-[acyl-carrier protein] <=> But-2-enoyl-[acyl-carrier protein] + H2O (R04428, EC 4.2.1.59). Catalysed by 3-hydroxyacyl-[acyl-carrier protein] dehydratase / trans-2-decenoyl-[acyl-carrier protein] isomerase: fabA (KHA73_08915); 3-hydroxyacyl-[acyl-carrier-protein] dehydratase: fabZ (KHA73_12070), fabZ (KHA73_18960).
4. But-2-enoyl-[acyl-carrier protein] <=> Butyryl-[acp]. Reaction R04429 or R04430.
5. Butyryl-[acp] + Malonyl-[acyl-carrier protein] <=> 3-Oxohexanoyl-[acp]. Butyryl-[acp] + Malonyl-[acyl-carrier protein] <=> 3-Oxohexanoyl-[acp] + CO2 + Acyl-carrier protein (R04952, EC 2.3.1.41). Catalysed by 3-oxoacyl-[acyl-carrier-protein] synthase I: fabB.
6. 3-Oxohexanoyl-[acp] <=> (3R)-3-Hydroxyhexanoyl-[acyl-carrier protein]. Reaction R04953.
7. (3R)-3-Hydroxyhexanoyl-[acyl-carrier protein] <=> trans-Hex-2-enoyl-[acp]. (3R)-3-Hydroxyhexanoyl-[acyl-carrier protein] <=> trans-Hex-2-enoyl-[acp] + H2O (R04954, EC 4.2.1.59). Catalysed by 3-hydroxyacyl-[acyl-carrier protein] dehydratase / trans-2-decenoyl-[acyl-carrier protein] isomerase: fabA; 3-hydroxyacyl-[acyl-carrier-protein] dehydratase: fabZ.
8. trans-Hex-2-enoyl-[acp] <=> Hexanoyl-[acp]. Reaction R04955 or R04956.
9. Hexanoyl-[acp] + Malonyl-[acyl-carrier protein] <=> 3-Oxooctanoyl-[acp]. Hexanoyl-[acp] + Malonyl-[acyl-carrier protein] <=> 3-Oxooctanoyl-[acp] + CO2 + Acyl-carrier protein (R04957, EC 2.3.1.41). Catalysed by 3-oxoacyl-[acyl-carrier-protein] synthase I: fabB.
10. 3-Oxooctanoyl-[acp] <=> (3R)-3-Hydroxyoctanoyl-[acyl-carrier protein]. Reaction R04536.
11. (3R)-3-Hydroxyoctanoyl-[acyl-carrier protein] <=> trans-Oct-2-enoyl-[acp]. (3R)-3-Hydroxyoctanoyl-[acyl-carrier protein] <=> trans-Oct-2-enoyl-[acp] + H2O (R04537, EC 4.2.1.59). Catalysed by 3-hydroxyacyl-[acyl-carrier protein] dehydratase / trans-2-decenoyl-[acyl-carrier protein] isomerase: fabA; 3-hydroxyacyl-[acyl-carrier-protein] dehydratase: fabZ.
12. trans-Oct-2-enoyl-[acp] <=> Octanoyl-[acp]. Reaction R04958 or R04959.
13. Octanoyl-[acp] + Malonyl-[acyl-carrier protein] <=> 3-Oxodecanoyl-[acp]. Octanoyl-[acp] + Malonyl-[acyl-carrier protein] <=> 3-Oxodecanoyl-[acp] + CO2 + Acyl-carrier protein (R04960, EC 2.3.1.41). Catalysed by 3-oxoacyl-[acyl-carrier-protein] synthase I: fabB.
14. 3-Oxodecanoyl-[acp] <=> (3R)-3-Hydroxydecanoyl-[acyl-carrier protein]. Reaction R04534.
15. (3R)-3-Hydroxydecanoyl-[acyl-carrier protein] <=> trans-Dec-2-enoyl-[acp]. (3R)-3-Hydroxydecanoyl-[acyl-carrier protein] <=> trans-Dec-2-enoyl-[acp] + H2O (R04535, EC 4.2.1.59). Catalysed by 3-hydroxyacyl-[acyl-carrier protein] dehydratase / trans-2-decenoyl-[acyl-carrier protein] isomerase: fabA; 3-hydroxyacyl-[acyl-carrier-protein] dehydratase: fabZ.
16. trans-Dec-2-enoyl-[acp] <=> Decanoyl-[acp]. Reaction R04961 or R04962.
17. Decanoyl-[acp] + Malonyl-[acyl-carrier protein] <=> 3-Oxododecanoyl-[acp]. Decanoyl-[acp] + Malonyl-[acyl-carrier protein] <=> 3-Oxododecanoyl-[acp] + CO2 + Acyl-carrier protein (R04963, EC 2.3.1.41). Catalysed by 3-oxoacyl-[acyl-carrier-protein] synthase I: fabB.
18. 3-Oxododecanoyl-[acp] <=> (3R)-3-Hydroxydodecanoyl-[acyl-carrier protein]. Reaction R04964.
19. (3R)-3-Hydroxydodecanoyl-[acyl-carrier protein] <=> trans-Dodec-2-enoyl-[acp]. (3R)-3-Hydroxydodecanoyl-[acyl-carrier protein] <=> trans-Dodec-2-enoyl-[acp] + H2O (R04965, EC 4.2.1.59). Catalysed by 3-hydroxyacyl-[acyl-carrier protein] dehydratase / trans-2-decenoyl-[acyl-carrier protein] isomerase: fabA; 3-hydroxyacyl-[acyl-carrier-protein] dehydratase: fabZ.
20. trans-Dodec-2-enoyl-[acp] <=> Dodecanoyl-[acyl-carrier protein]. Reaction R04724 or R04725.
21. Dodecanoyl-[acyl-carrier protein] + Malonyl-[acyl-carrier protein] <=> 3-Oxotetradecanoyl-[acp]. Dodecanoyl-[acyl-carrier protein] + Malonyl-[acyl-carrier protein] <=> 3-Oxotetradecanoyl-[acp] + CO2 + Acyl-carrier protein (R04726, EC 2.3.1.41). Catalysed by 3-oxoacyl-[acyl-carrier-protein] synthase I: fabB.
22. 3-Oxotetradecanoyl-[acp] <=> (3R)-3-Hydroxytetradecanoyl-[acyl-carrier protein]. Reaction R04566.
23. (3R)-3-Hydroxytetradecanoyl-[acyl-carrier protein] <=> trans-Tetradec-2-enoyl-[acp]. (3R)-3-Hydroxytetradecanoyl-[acyl-carrier protein] <=> trans-Tetradec-2-enoyl-[acp] + H2O (R04568, EC 4.2.1.59). Catalysed by 3-hydroxyacyl-[acyl-carrier protein] dehydratase / trans-2-decenoyl-[acyl-carrier protein] isomerase: fabA; 3-hydroxyacyl-[acyl-carrier-protein] dehydratase: fabZ.
24. trans-Tetradec-2-enoyl-[acp] <=> Tetradecanoyl-[acp]. Reaction R04966 or R04967.
25. Tetradecanoyl-[acp] + Malonyl-[acyl-carrier protein] <=> 3-Oxohexadecanoyl-[acp]. Tetradecanoyl-[acp] + Malonyl-[acyl-carrier protein] <=> 3-Oxohexadecanoyl-[acp] + CO2 + Acyl-carrier protein (R04968, EC 2.3.1.41). Catalysed by 3-oxoacyl-[acyl-carrier-protein] synthase I: fabB.
26. 3-Oxohexadecanoyl-[acp] <=> (3R)-3-Hydroxypalmitoyl-[acyl-carrier protein]. Reaction R04543.
27. (3R)-3-Hydroxypalmitoyl-[acyl-carrier protein] <=> trans-Hexadec-2-enoyl-[acp]. (3R)-3-Hydroxypalmitoyl-[acyl-carrier protein] <=> trans-Hexadec-2-enoyl-[acp] + H2O (R04544, EC 4.2.1.59). Catalysed by 3-hydroxyacyl-[acyl-carrier protein] dehydratase / trans-2-decenoyl-[acyl-carrier protein] isomerase: fabA; 3-hydroxyacyl-[acyl-carrier-protein] dehydratase: fabZ.
28. trans-Hexadec-2-enoyl-[acp] <=> Hexadecanoyl-[acp]. Reaction R04969 or R04970.

## Tetrahydrofolate biosynthesis, GTP => THF (module M00126, complete in this genome)
1. GTP <=> Formamidopyrimidine nucleoside triphosphate. GTP + H2O <=> Formamidopyrimidine nucleoside triphosphate (R00428, EC 3.5.4.16). Catalysed by GTP cyclohydrolase IA: folE (KHA73_07960); GTP cyclohydrolase IB: folE2 (KHA73_12965).
2. Formamidopyrimidine nucleoside triphosphate <=> 2,5-Diaminopyrimidine nucleoside triphosphate. Formamidopyrimidine nucleoside triphosphate + H2O <=> 2,5-Diaminopyrimidine nucleoside triphosphate + Formate (R05046, EC 3.5.4.16). Catalysed by GTP cyclohydrolase IA: folE; GTP cyclohydrolase IB: folE2.
3. 2,5-Diaminopyrimidine nucleoside triphosphate <=> 2,5-Diamino-6-(5'-triphosphoryl-3',4'-trihydroxy-2'-oxopentyl)-amino-4-oxopyrimidine (R05048, EC 3.5.4.16). Catalysed by GTP cyclohydrolase IA: folE; GTP cyclohydrolase IB: folE2.
4. 2,5-Diamino-6-(5'-triphosphoryl-3',4'-trihydroxy-2'-oxopentyl)-amino-4-oxopyrimidine <=> 7,8-Dihydroneopterin 3'-triphosphate. 7,8-Dihydroneopterin 3'-triphosphate + H2O <=> 2,5-Diamino-6-(5'-triphosphoryl-3',4'-trihydroxy-2'-oxopentyl)-amino-4-oxopyrimidine (R04639, EC 3.5.4.16). Catalysed by GTP cyclohydrolase IA: folE; GTP cyclohydrolase IB: folE2.
5. 7,8-Dihydroneopterin 3'-triphosphate <=> Dihydroneopterin phosphate. 7,8-Dihydroneopterin 3'-triphosphate + H2O <=> Dihydroneopterin phosphate + Diphosphate (R04638, EC 3.6.1.67). Catalysed by dihydroneopterin triphosphate diphosphatase: nudB (KHA73_13735).
6. Dihydroneopterin phosphate <=> 7,8-Dihydroneopterin. Reaction R04621.
  Alternative to steps 5-6: 7,8-Dihydroneopterin 3'-triphosphate <=> 7,8-Dihydroneopterin. 7,8-Dihydroneopterin 3'-triphosphate + 3 H2O <=> 7,8-Dihydroneopterin + 3 Orthophosphate (R04620, EC 3.1.3.1). Catalysed by alkaline phosphatase: phoA (KHA73_07830), KHA73_20685.
7. 7,8-Dihydroneopterin <=> 6-(Hydroxymethyl)-7,8-dihydropterin. 7,8-Dihydroneopterin <=> Glycolaldehyde + 6-(Hydroxymethyl)-7,8-dihydropterin (R03504, EC 4.1.2.25). Catalysed by 7,8-dihydroneopterin aldolase/epimerase/oxygenase: folB (KHA73_20730).
8. 6-(Hydroxymethyl)-7,8-dihydropterin <=> 6-Hydroxymethyl-7,8-dihydropterin diphosphate. ATP + 6-(Hydroxymethyl)-7,8-dihydropterin <=> AMP + 6-Hydroxymethyl-7,8-dihydropterin diphosphate (R03503, EC 2.7.6.3). Catalysed by 2-amino-4-hydroxy-6-hydroxymethyldihydropteridine diphosphokinase: folK (KHA73_20045).
9. From the product of step 7: 6-(Hydroxymethyl)-7,8-dihydropterin <=> Dihydropteroate. 6-(Hydroxymethyl)-7,8-dihydropterin + 4-Aminobenzoate <=> Dihydropteroate + H2O (R03066, EC 2.5.1.15). Catalysed by dihydropteroate synthase: folP (KHA73_01850).
10. From the product of step 8: 6-Hydroxymethyl-7,8-dihydropterin diphosphate <=> Dihydropteroate. 6-Hydroxymethyl-7,8-dihydropterin diphosphate + 4-Aminobenzoate <=> Diphosphate + Dihydropteroate (R03067, EC 2.5.1.15). Catalysed by dihydropteroate synthase: folP.
11. Dihydropteroate <=> Dihydrofolate. ATP + Dihydropteroate + L-Glutamate <=> ADP + Orthophosphate + Dihydrofolate (R02237, EC 6.3.2.12, 6.3.2.17). Catalysed by dihydrofolate synthase / folylpolyglutamate synthase: folC (KHA73_16820).
12. Dihydrofolate <=> Tetrahydrofolate. Tetrahydrofolate + NAD+ <=> Dihydrofolate + NADH + H+ (R00936, EC 1.5.1.3). Catalysed by dihydrofolate reductase: folA (KHA73_03140); dihydromonapterin reductase / dihydrofolate reductase: folM (KHA73_12780). Alternatively: Tetrahydrofolate + NADP+ <=> Dihydrofolate + NADPH + H+ (R00939, EC 1.5.1.3). Catalysed by dihydrofolate reductase: folA; dihydromonapterin reductase / dihydrofolate reductase: folM.

## Citrate cycle (TCA cycle, Krebs cycle) (module M00009, complete in this genome)
1. Acetyl-CoA + Oxaloacetate <=> Citrate. Citrate + CoA <=> Acetyl-CoA + H2O + Oxaloacetate (R00351, EC 2.3.3.1, 2.3.3.5). Catalysed by citrate synthase: KHA73_06515; 2-methylcitrate synthase: prpC (KHA73_20300).
2. Citrate <=> Isocitrate. Citrate <=> cis-Aconitate + H2O (R01325, EC 4.2.1.3). Catalysed by aconitate hydratase: acnA (KHA73_13115); aconitate hydratase 2 / 2-methylisocitrate dehydratase: acnB (KHA73_20125). Then: Isocitrate <=> cis-Aconitate + H2O (R01900, EC 4.2.1.3). Catalysed by aconitate hydratase: acnA; aconitate hydratase 2 / 2-methylisocitrate dehydratase: acnB. Alternatively: Citrate <=> Isocitrate (R01324, EC 4.2.1.3). Catalysed by aconitate hydratase: acnA; aconitate hydratase 2 / 2-methylisocitrate dehydratase: acnB.
3. Isocitrate <=> 2-Oxoglutarate. Isocitrate + NADP+ <=> Oxalosuccinate + NADPH + H+ (R01899, EC 1.1.1.42). Catalysed by isocitrate dehydrogenase: icd (KHA73_10355). Then: Oxalosuccinate <=> 2-Oxoglutarate + CO2 (R00268, EC 1.1.1.42). Catalysed by isocitrate dehydrogenase: icd. Alternatively: Isocitrate + NADP+ <=> 2-Oxoglutarate + CO2 + NADPH + H+ (R00267, EC 1.1.1.42). Catalysed by isocitrate dehydrogenase: icd.
4. 2-Oxoglutarate + Enzyme N6-(lipoyl)lysine => [Dihydrolipoyllysine-residue succinyltransferase] S-succinyldihydrolipoyllysine. 2-Oxoglutarate + Thiamin diphosphate <=> 3-Carboxy-1-hydroxypropyl-ThPP + CO2 (R00621, EC 1.2.4.2). Catalysed by 2-oxoglutarate dehydrogenase E1 component: sucA (KHA73_06540). Then: 3-Carboxy-1-hydroxypropyl-ThPP + Enzyme N6-(lipoyl)lysine <=> [Dihydrolipoyllysine-residue succinyltransferase] S-succinyldihydrolipoyllysine + Thiamin diphosphate (R03316, EC 1.2.4.2). Catalysed by 2-oxoglutarate dehydrogenase E1 component: sucA. Alternatively: 2-Oxoglutarate + Enzyme N6-(lipoyl)lysine <=> [Dihydrolipoyllysine-residue succinyltransferase] S-succinyldihydrolipoyllysine + CO2 (R01700, EC 1.2.4.2). Catalysed by 2-oxoglutarate dehydrogenase E1 component: sucA.
5. [Dihydrolipoyllysine-residue succinyltransferase] S-succinyldihydrolipoyllysine => Succinyl-CoA + Enzyme N6-(dihydrolipoyl)lysine. Succinyl-CoA + Enzyme N6-(dihydrolipoyl)lysine <=> CoA + [Dihydrolipoyllysine-residue succinyltransferase] S-succinyldihydrolipoyllysine (R02570, EC 2.3.1.61). Catalysed by 2-oxoglutarate dehydrogenase E2 component (dihydrolipoamide succinyltransferase): odhB (KHA73_06545).
6. Enzyme N6-(dihydrolipoyl)lysine <=> Enzyme N6-(lipoyl)lysine. Enzyme N6-(dihydrolipoyl)lysine + NAD+ <=> Enzyme N6-(lipoyl)lysine + NADH + H+ (R07618, EC 1.8.1.4). Catalysed by dihydrolipoyl dehydrogenase: lpdA (KHA73_20130), KHA73_23815.
7. Succinyl-CoA <=> Succinate. ATP + Succinate + CoA <=> ADP + Orthophosphate + Succinyl-CoA (R00405, EC 6.2.1.5). Catalysed by succinyl-CoA synthetase alpha subunit: sucD (KHA73_06555); succinyl-CoA synthetase beta subunit: sucC (KHA73_06550).
8. Succinate <=> Fumarate. Quinone + Succinate <=> Hydroquinone + Fumarate (R02164, EC 1.3.5.1). Catalysed by succinate dehydrogenase flavoprotein subunit: sdhA (KHA73_06530); succinate dehydrogenase iron-sulfur subunit: KHA73_06535; succinate dehydrogenase cytochrome b subunit: sdhC (KHA73_06520); succinate dehydrogenase membrane anchor subunit: sdhD (KHA73_06525); succinate dehydrogenase flavoprotein subunit: frdA (KHA73_01510); succinate dehydrogenase iron-sulfur subunit: KHA73_01505; succinate dehydrogenase subunit C: frdC (KHA73_01500); succinate dehydrogenase subunit D: frdD (KHA73_01495).
9. Fumarate <=> (S)-Malate. (S)-Malate <=> Fumarate + H2O (R01082, EC 4.2.1.2). Catalysed by fumarate hydratase, class I: KHA73_20185; fumarate hydratase, class II: fumC (KHA73_11515).
10. (S)-Malate <=> Oxaloacetate. (S)-Malate + NAD+ <=> Oxaloacetate + NADH + H+ (R00342, EC 1.1.1.37). Catalysed by malate dehydrogenase: mdh (KHA73_01775). Alternatively: (S)-Malate + Quinone <=> Oxaloacetate + Hydroquinone (R00361, EC 1.1.5.4). Catalysed by malate dehydrogenase (quinone): KHA73_07825.

## De novo purine biosynthesis, PRPP + glutamine => IMP (module M00048, complete in this genome)
1. 5-Phospho-alpha-D-ribose 1-diphosphate + L-Glutamine <=> 5-Phosphoribosylamine. 5-Phosphoribosylamine + Diphosphate + L-Glutamate <=> L-Glutamine + 5-Phospho-alpha-D-ribose 1-diphosphate + H2O (R01072, EC 2.4.2.14). Catalysed by amidophosphoribosyltransferase: purF (KHA73_16800).
2. 5-Phosphoribosylamine <=> 5'-Phosphoribosylglycinamide. ATP + 5-Phosphoribosylamine + Glycine <=> ADP + Orthophosphate + 5'-Phosphoribosylglycinamide (R04144, EC 6.3.4.13). Catalysed by phosphoribosylamine---glycine ligase: purD (KHA73_21820).
3. 5'-Phosphoribosylglycinamide <=> 5'-Phosphoribosyl-N-formylglycinamide. 10-Formyltetrahydrofolate + 5'-Phosphoribosylglycinamide <=> Tetrahydrofolate + 5'-Phosphoribosyl-N-formylglycinamide (R04325, EC 2.1.2.2). Catalysed by phosphoribosylglycinamide formyltransferase 1: purN (KHA73_17795). Alternatively: Formate + ATP + 5'-Phosphoribosylglycinamide <=> ADP + Orthophosphate + 5'-Phosphoribosyl-N-formylglycinamide (R06974, EC 6.3.1.21). Catalysed by phosphoribosylglycinamide formyltransferase 2: purT (KHA73_13890).
4. 5'-Phosphoribosyl-N-formylglycinamide <=> 2-(Formamido)-N1-(5'-phosphoribosyl)acetamidine. ATP + 5'-Phosphoribosyl-N-formylglycinamide + L-Glutamine + H2O <=> ADP + Orthophosphate + 2-(Formamido)-N1-(5'-phosphoribosyl)acetamidine + L-Glutamate (R04463, EC 6.3.5.3). Catalysed by phosphoribosylformylglycinamidine synthase: purL (KHA73_18325).
5. 2-(Formamido)-N1-(5'-phosphoribosyl)acetamidine <=> Aminoimidazole ribotide. ATP + 2-(Formamido)-N1-(5'-phosphoribosyl)acetamidine <=> ADP + Orthophosphate + Aminoimidazole ribotide (R04208, EC 6.3.3.1). Catalysed by phosphoribosylformylglycinamidine cyclo-ligase: purM (KHA73_17790).
6. Aminoimidazole ribotide <=> 5-Carboxyamino-1-(5-phospho-D-ribosyl)imidazole. ATP + Aminoimidazole ribotide + HCO3- <=> ADP + Orthophosphate + 5-Carboxyamino-1-(5-phospho-D-ribosyl)imidazole (R07404, EC 6.3.4.18). Catalysed by 5-(carboxyamino)imidazole ribonucleotide synthase: purK (KHA73_05670).
7. 5-Carboxyamino-1-(5-phospho-D-ribosyl)imidazole <=> 1-(5-Phospho-D-ribosyl)-5-amino-4-imidazolecarboxylate (R07405, EC 5.4.99.18). Catalysed by 5-(carboxyamino)imidazole ribonucleotide mutase: purE (KHA73_05675).
8. 1-(5-Phospho-D-ribosyl)-5-amino-4-imidazolecarboxylate <=> 1-(5'-Phosphoribosyl)-5-amino-4-(N-succinocarboxamide)-imidazole. ATP + 1-(5-Phospho-D-ribosyl)-5-amino-4-imidazolecarboxylate + L-Aspartate <=> ADP + Orthophosphate + 1-(5'-Phosphoribosyl)-5-amino-4-(N-succinocarboxamide)-imidazole (R04591, EC 6.3.2.6). Catalysed by phosphoribosylaminoimidazole-succinocarboxamide synthase: KHA73_17685.
9. 1-(5'-Phosphoribosyl)-5-amino-4-(N-succinocarboxamide)-imidazole <=> 1-(5'-Phosphoribosyl)-5-amino-4-imidazolecarboxamide. 1-(5'-Phosphoribosyl)-5-amino-4-(N-succinocarboxamide)-imidazole <=> Fumarate + 1-(5'-Phosphoribosyl)-5-amino-4-imidazolecarboxamide (R04559, EC 4.3.2.2). Catalysed by adenylosuccinate lyase: purB (KHA73_10320).
10. 1-(5'-Phosphoribosyl)-5-amino-4-imidazolecarboxamide <=> 1-(5'-Phosphoribosyl)-5-formamido-4-imidazolecarboxamide. 10-Formyltetrahydrofolate + 1-(5'-Phosphoribosyl)-5-amino-4-imidazolecarboxamide <=> Tetrahydrofolate + 1-(5'-Phosphoribosyl)-5-formamido-4-imidazolecarboxamide (R04560, EC 2.1.2.3). Catalysed by phosphoribosylaminoimidazolecarboxamide formyltransferase / IMP cyclohydrolase: purH (KHA73_21815).
11. 1-(5'-Phosphoribosyl)-5-formamido-4-imidazolecarboxamide <=> IMP. IMP + H2O <=> 1-(5'-Phosphoribosyl)-5-formamido-4-imidazolecarboxamide (R01127, EC 3.5.4.10). Catalysed by phosphoribosylaminoimidazolecarboxamide formyltransferase / IMP cyclohydrolase: purH.

## Pentose phosphate pathway (Pentose phosphate cycle) (module M00004, complete in this genome)
1. beta-D-Glucose 6-phosphate <=> D-Glucono-1,5-lactone 6-phosphate. beta-D-Glucose 6-phosphate + NADP+ <=> D-Glucono-1,5-lactone 6-phosphate + NADPH + H+ (R02736, EC 1.1.1.363, 1.1.1.49). Catalysed by glucose-6-phosphate 1-dehydrogenase: zwf (KHA73_13675). Alternatively: beta-D-Glucose 6-phosphate + NAD+ <=> D-Glucono-1,5-lactone 6-phosphate + NADH + H+ (R10907, EC 1.1.1.363, 1.1.1.388). Catalysed by glucose-6-phosphate 1-dehydrogenase: zwf; NAD+ dependent glucose-6-phosphate dehydrogenase: KHA73_22670.
2. D-Glucono-1,5-lactone 6-phosphate <=> 6-Phospho-D-gluconate. D-Glucono-1,5-lactone 6-phosphate + H2O <=> 6-Phospho-D-gluconate (R02035, EC 3.1.1.31). Catalysed by 6-phosphogluconolactonase: pgl (KHA73_06775), KHA73_21170.
3. 6-Phospho-D-gluconate <=> D-Ribulose 5-phosphate. 6-Phospho-D-gluconate + NADP+ <=> D-Ribulose 5-phosphate + CO2 + NADPH + H+ (R01528, EC 1.1.1.44). Catalysed by 6-phosphogluconate dehydrogenase: gndA (KHA73_08230). Alternatively: 6-Phospho-D-gluconate + NAD+ <=> D-Ribulose 5-phosphate + CO2 + NADH + H+ (R10221, EC 1.1.1.343). Catalysed by 6-phosphogluconate dehydrogenase: gndA.
4. D-Ribulose 5-phosphate <=> D-Xylulose 5-phosphate (R01529, EC 5.1.3.1). Catalysed by ribulose-phosphate 3-epimerase: rpe (KHA73_00735).
5. From the product of step 3: D-Ribulose 5-phosphate <=> D-Ribose 5-phosphate. D-Ribose 5-phosphate <=> D-Ribulose 5-phosphate (R01056, EC 5.3.1.6). Catalysed by ribose 5-phosphate isomerase A: rpiA (KHA73_19760).
6. D-Ribose 5-phosphate + D-Xylulose 5-phosphate <=> Sedoheptulose 7-phosphate + D-Glyceraldehyde 3-phosphate. Sedoheptulose 7-phosphate + D-Glyceraldehyde 3-phosphate <=> D-Ribose 5-phosphate + D-Xylulose 5-phosphate (R01641, EC 2.2.1.1). Catalysed by transketolase: KHA73_16710, KHA73_16715, tkt (KHA73_17570), tkt (KHA73_19850).
